Sphingomonas_sp__Leaf34_SEED_model (roschlec/phdproject): Primary bile acid biosynthesis
Organism: Sphingomonas sp. Leaf34
8 reactions and 7 genes.
The model file names no subsystems; reactions are grouped by the subsystem or pathway that their identifiers have in BiGG, VMH, KEGG or MetaCyc, so a group may be only a fragment of its pathway.

- H2O + Taurochenodeoxycholate ⇌ Taurine + Chenodiol in the cytosol_0. chenodeoxycholoyltaurine amidohydrolase (EC 3.5.1.24, 3.5.1.74), encoded by fig|1736216.4.peg.1928 or fig|1736216.4.peg.3025.
- H2O + Taurocholate ⇌ Taurine + Cholate in the cytosol_0. Taurocholate amidohydrolase (EC 3.5.1.24), encoded by fig|1736216.4.peg.1928 or fig|1736216.4.peg.3025.
- H2O + Choloyl-CoA ⇌ CoA + 2 H+ + Cholate in the cytosol_0. choloyl-CoA hydrolase (EC 3.1.2.27), encoded by fig|1736216.4.peg.3065.
- H2O + Glycocholate ⇌ Glycine + Cholate in the cytosol_0. Glycocholate amidohydrolase (EC 3.5.1.24), encoded by fig|1736216.4.peg.3025 or fig|1736216.4.peg.1928.
- H2O + Glycochenodeoxycholate ⇌ Glycine + Chenodiol in the cytosol_0. Glycochenodeoxycholate amidohydrolase (EC 3.5.1.24), encoded by fig|1736216.4.peg.1928 or fig|1736216.4.peg.3025.
- NAD + 3alpha,7alpha,12alpha,24-Tetrahydroxy-5beta-cholestanoyl-CoA ⇌ NADH + H+ + 3alpha,7alpha,12alpha-Trihydroxy-5beta-24-oxocholestanoyl-CoA in the cytosol_0. 3alpha 7alpha 12alpha 24 tetrahydroxy 5beta cholestanoyl CoA NAD oxidoreductase (EC 1.1.1.35), encoded by fig|1736216.4.peg.1895 or fig|1736216.4.peg.1767 or fig|1736216.4.peg.3426.
- NADPH + O2 + H+ + Cerebrosterol ⇌ H2O + NADP + (24S)-Cholest-5-ene-3beta,7alpha,24-triol in the cytosol_0. 24 Hydroxycholesterol NADPH oxygen oxidoreductase7alpha hydroxylating (EC 1.14.13.99), encoded by fig|1736216.4.peg.1637.
- NAD + 3alpha,7alpha,24-Trihydroxy-5beta-cholestanoyl-CoA ⇌ NADH + H+ + 3alpha,7alpha-Dihydroxy-5beta-24-oxocholestanoyl-CoA in the cytosol_0. 3alpha 7alpha 24 trihydroxy 5beta cholestanoyl CoA NAD oxidoreductase (EC 1.1.1.35), encoded by fig|1736216.4.peg.3426 or fig|1736216.4.peg.1767 or fig|1736216.4.peg.1895.